iCre1355_mixo (FarukEfe/McMasterU-iGEM-2025-Modelling): Fatty acid biosynthesis
Organism: Chlamydomonas reinhardtii
62 reactions and 30 genes.

1. 3-hydroxyacyl-[acyl-carrier-protein] dehydratase (n-C10:0), EC 2.3.1.-, 2.3.1.85, 2.3.1.86
   (R)-3-Hydroxydecanoyl-[acyl-carrier protein] <=> trans-Dec-2-enoyl-[acyl-carrier protein] + H2O  (chloroplast)
   Genes: Cre13.g577100.t1.2 and (Cre17.g722150.t1.2 or Cre03.g208050.t1.2)

2. enoyl-[acyl-carrier-protein] reductase (NADH) (n-C10:0), EC 2.3.1.-
   trans-Dec-2-enoyl-[acyl-carrier protein] + NADH + H+ => Decanoyl-ACP (n-C10:0ACP) + NAD+  (chloroplast)
   Genes: Cre13.g577100.t1.2 and (Cre17.g722150.t1.2 or Cre06.g294950.t1.1)

3. 3-oxoacyl-[acyl-carrier-protein] synthase (n-C12:0), EC 2.3.1.86
   Decanoyl-ACP (n-C10:0ACP) + Malonyl-[acyl-carrier protein] => 3-Oxododecanoyl-[acyl-carrier protein] + CO2 + acyl carrier protein  (chloroplast)
   Genes: Cre13.g577100.t1.2 and (Cre10.g438050.t1.1 or Cre17.g722150.t1.2 or Cre04.g216950.t1.2 or Cre07.g335300.t1.2 or Cre11.g467723.t1.1 or Cre11.g467723.t2.1)

4. 3-oxoacyl-[acyl-carrier-protein] reductase (n-C12:0), EC 1.1.1.100, 2.3.1.-, 2.3.1.85
   3-Oxododecanoyl-[acyl-carrier protein] + NADPH + H+ <=> (R)-3-Hydroxydodecanoyl-[acyl-carrier protein] + NADP+  (chloroplast)
   Genes: Cre13.g577100.t1.2 and (Cre17.g722150.t1.2 or Cre03.g172000.t1.2 or Cre03.g213313.t1.1 or Cre01.g047600.t1.2)

5. 3-hydroxyacyl-[acyl-carrier-protein] dehydratase (n-C12:0), EC 2.3.1.-, 2.3.1.85, 2.3.1.86
   (R)-3-Hydroxydodecanoyl-[acyl-carrier protein] <=> trans-Dodec-2-enoyl-[acyl-carrier protein] + H2O  (chloroplast)
   Genes: Cre13.g577100.t1.2 and (Cre17.g722150.t1.2 or Cre03.g208050.t1.2)

6. enoyl-[acyl-carrier-protein] reductase (NADH) (n-C12:0), EC 2.3.1.-
   trans-Dodec-2-enoyl-[acyl-carrier protein] + NADH + H+ => Dodecanoyl-ACP (n-C12:0ACP) + NAD+  (chloroplast)
   Genes: Cre13.g577100.t1.2 and (Cre17.g722150.t1.2 or Cre06.g294950.t1.1)

7. 3-oxoacyl-[acyl-carrier-protein] synthase (n-C14:0), EC 2.3.1.86
   Dodecanoyl-ACP (n-C12:0ACP) + Malonyl-[acyl-carrier protein] => 3-Oxotetradecanoyl-[acyl-carrier protein] + CO2 + acyl carrier protein  (chloroplast)
   Genes: Cre13.g577100.t1.2 and (Cre10.g438050.t1.1 or Cre17.g722150.t1.2 or Cre04.g216950.t1.2 or Cre07.g335300.t1.2 or Cre11.g467723.t1.1 or Cre11.g467723.t2.1)

8. 3-oxoacyl-[acyl-carrier-protein] reductase (n-C14:0), EC 1.1.1.100, 2.3.1.-, 2.3.1.85
   3-Oxotetradecanoyl-[acyl-carrier protein] + NADPH + H+ <=> (R)-3-Hydroxytetradecanoyl-[acyl-carrier protein] + NADP+  (chloroplast)
   Genes: Cre13.g577100.t1.2 and (Cre17.g722150.t1.2 or Cre03.g172000.t1.2 or Cre03.g213313.t1.1 or Cre01.g047600.t1.2)

9. 3-hydroxyacyl-[acyl-carrier-protein] dehydratase (n-C14:0), EC 2.3.1.-, 2.3.1.85, 2.3.1.86
   (R)-3-Hydroxytetradecanoyl-[acyl-carrier protein] <=> trans-Tetradec-2-enoyl-[acyl-carrier protein] + H2O  (chloroplast)
   Genes: Cre13.g577100.t1.2 and Cre17.g722150.t1.2

10. enoyl-[acyl-carrier-protein] reductase (NADH) (n-C14:0), EC 2.3.1.-
   trans-Tetradec-2-enoyl-[acyl-carrier protein] + NADH + H+ => Myristoyl-ACP (n-C14:0ACP) + NAD+  (chloroplast)
   Genes: Cre13.g577100.t1.2 and (Cre17.g722150.t1.2 or Cre06.g294950.t1.1)

11. 3-oxoacyl-[acyl-carrier-protein] synthase (n-C16:0), EC 2.3.1.86
   Myristoyl-ACP (n-C14:0ACP) + Malonyl-[acyl-carrier protein] => 3-Oxohexadecanoyl-[acyl-carrier protein] + CO2 + acyl carrier protein  (chloroplast)
   Genes: Cre13.g577100.t1.2 and (Cre10.g438050.t1.1 or Cre17.g722150.t1.2 or Cre04.g216950.t1.2 or Cre07.g335300.t1.2 or Cre11.g467723.t1.1 or Cre11.g467723.t2.1)

12. 3-oxoacyl-[acyl-carrier-protein] reductase (n-C16:0), EC 1.1.1.100, 2.3.1.-, 2.3.1.85
   3-Oxohexadecanoyl-[acyl-carrier protein] + NADPH + H+ <=> R-3-hydroxypalmitoyl-[acyl-carrier protein] + NADP+  (chloroplast)
   Genes: Cre13.g577100.t1.2 and (Cre17.g722150.t1.2 or Cre03.g172000.t1.2 or Cre03.g213313.t1.1 or Cre01.g047600.t1.2)

13. 3-hydroxyacyl-[acyl-carrier-protein] dehydratase (n-C16:0), EC 2.3.1.-, 2.3.1.85, 2.3.1.86
   R-3-hydroxypalmitoyl-[acyl-carrier protein] <=> trans-Hexadec-2-enoyl-[acyl-carrier protein] + H2O  (chloroplast)
   Genes: Cre13.g577100.t1.2 and Cre17.g722150.t1.2

14. enoyl-[acyl-carrier-protein] reductase (NADH) (n-C16:0), EC 1.3.1.9
   trans-Hexadec-2-enoyl-[acyl-carrier protein] + NADH + H+ => Palmitoyl-ACP (n-C16:0ACP) + NAD+  (chloroplast)
   Genes: Cre13.g577100.t1.2 and (Cre17.g722150.t1.2 or Cre06.g294950.t1.1)

15. 3-oxoacyl-[acyl-carrier-protein] synthase (n-C18:0), EC 2.3.1.41
   Palmitoyl-ACP (n-C16:0ACP) + Malonyl-[acyl-carrier protein] => 3-Oxooctadecanoyl-[acyl-carrier protein] + acyl carrier protein + CO2  (chloroplast)
   Genes: Cre13.g577100.t1.2 and (Cre10.g438050.t1.1 or Cre17.g722150.t1.2 or Cre04.g216950.t1.2 or Cre07.g335300.t1.2 or Cre11.g467723.t1.1 or Cre11.g467723.t2.1)

16. 3-oxoacyl-[acyl-carrier-protein] reductase (n-C18:0), EC 1.1.1.100
   3-Oxooctadecanoyl-[acyl-carrier protein] + NADPH + H+ => (R)-3-Hydroxyoctadecanoyl-[acyl-carrier protein] + NADP+  (chloroplast)
   Genes: Cre13.g577100.t1.2 and (Cre17.g722150.t1.2 or Cre03.g172000.t1.2 or Cre03.g213313.t1.1 or Cre01.g047600.t1.2)

17. 3-hydroxyacyl-[acyl-carrier-protein] dehydratase (n-C18:0), EC 2.3.1.-, 4.2.1.-, 4.2.1.61
   (R)-3-Hydroxyoctadecanoyl-[acyl-carrier protein] => trans-octadec-2-enoyl-[acyl-carrier protein] + H2O  (chloroplast)
   Genes: Cre13.g577100.t1.2 and Cre17.g722150.t1.2

18. enoyl-[acyl-carrier-protein] reductase (NADH) (n-C18:0), EC 1.3.1.9
   trans-octadec-2-enoyl-[acyl-carrier protein] + NADH + H+ => Octadecanoyl-ACP (n-C18:0ACP) + NAD+  (chloroplast)
   Genes: Cre13.g577100.t1.2 and (Cre17.g722150.t1.2 or Cre06.g294950.t1.1)

19. stearoyl-[acyl-carrier-protein] delta9-desaturase ((9Z)-n-C18:1)
   Octadecanoyl-ACP (n-C18:0ACP) + Oxidized ferredoxin + O2 + 4 NADPH => cis-octadec-9-enoyl-[acyl-carrier protein] ((9Z)-n-C18:1) + Reduced ferredoxin + 2 H2O + 4 NADP+  (chloroplast)
   Genes: Cre13.g577100.t1.2 and (Cre17.g701700.t1.2 or Cre17.g701700.t2.1 or Cre14.g630883.t1.1) and (Cre16.g658400.t1.2 or Cre17.g700950.t1.2 or Cre03.g183850.t1.2 or Cre06.g306350.t1.2 or Cre07.g334800.t2.1)

20. oleoyl-[acyl-carrier-protein] hydrolase ((9Z)-n-C18:1)
   cis-octadec-9-enoyl-[acyl-carrier protein] ((9Z)-n-C18:1) + H2O => acyl carrier protein + octadecenoate (18:1(9Z)) + H+  (chloroplast)
   Genes: Cre13.g577100.t1.2 and (Cre06.g256750.t1.2 or Cre09.g388900.t1.2)

21. malonyl-CoA:[acyl-carrier-protein] S-malonyltransferase, EC 2.3.1.-, 2.3.1.0, 2.3.1.39
   Malonyl-CoA + acyl carrier protein <=> CoA + Malonyl-[acyl-carrier protein]  (chloroplast)
   Genes: Cre13.g577100.t1.2 and (Cre14.g621650.t1.1 or Cre17.g722150.t1.2 or Cre02.g088250.t1.2)

22. 3-oxoacyl-[acyl-carrier-protein] synthase (n-C10:0), EC 2.3.1.86
   Octanoyl-ACP (n-C8:0ACP) + Malonyl-[acyl-carrier protein] => 3-Oxodecanoyl-[acyl-carrier protein] + CO2 + acyl carrier protein  (chloroplast)
   Genes: Cre13.g577100.t1.2 and (Cre10.g438050.t1.1 or Cre17.g722150.t1.2 or Cre04.g216950.t1.2 or Cre07.g335300.t1.2 or Cre11.g467723.t1.1 or Cre11.g467723.t2.1)

23. 3-oxoacyl-[acyl-carrier-protein] reductase (n-C10:0), EC 1.1.1.100, 2.3.1.-, 2.3.1.85
   3-Oxodecanoyl-[acyl-carrier protein] + NADPH + H+ <=> (R)-3-Hydroxydecanoyl-[acyl-carrier protein] + NADP+  (chloroplast)
   Genes: Cre13.g577100.t1.2 and (Cre17.g722150.t1.2 or Cre03.g172000.t1.2 or Cre03.g213313.t1.1 or Cre01.g047600.t1.2)

24. beta-ketoacyl-acyl-carrier-protein synthase III, EC 2.3.1.-, 2.3.1.179, 2.3.1.180
   Acetyl-CoA + acyl carrier protein => CoA + Acetyl-ACP  (chloroplast)
   Genes: Cre13.g577100.t1.2 and (Cre17.g722150.t1.2 or Cre04.g216950.t1.2)

25. beta-ketoacyl-ACP synthase, EC 2.3.1.-, 2.3.1.179, 2.3.1.180
   Acetyl-ACP + Malonyl-[acyl-carrier protein] => Acetoacetyl-ACP + CO2 + acyl carrier protein  (chloroplast)
   Genes: Cre13.g577100.t1.2 and (Cre10.g438050.t1.1 or Cre17.g722150.t1.2 or Cre04.g216950.t1.2 or Cre07.g335300.t1.2 or Cre11.g467723.t1.1 or Cre11.g467723.t2.1)

26. 3-oxoacyl-[acyl-carrier-protein] reductase (n-C4:0), EC 1.1.1.100
   Acetoacetyl-ACP + NADPH + H+ <=> (R)-3-Hydroxybutanoyl-[acyl-carrier protein] + NADP+  (chloroplast)
   Genes: Cre13.g577100.t1.2 and (Cre17.g722150.t1.2 or Cre03.g172000.t1.2 or Cre03.g213313.t1.1 or Cre01.g047600.t1.2)

27. 3-hydroxyacyl-[acyl-carrier-protein] dehydratase (n-C4:0), EC 4.2.1.58
   (R)-3-Hydroxybutanoyl-[acyl-carrier protein] <=> But-2-enoyl-[acyl-carrier protein] + H2O  (chloroplast)
   Genes: Cre13.g577100.t1.2 and Cre17.g722150.t1.2

28. enoyl-[acyl-carrier-protein] reductase (NADH) (n-C4:0), EC 2.3.1.-
   But-2-enoyl-[acyl-carrier protein] + NADH + H+ => Butyryl-ACP (n-C4:0ACP) + NAD+  (chloroplast)
   Genes: Cre13.g577100.t1.2 and (Cre17.g722150.t1.2 or Cre06.g294950.t1.1)

29. 3-oxoacyl-[acyl-carrier-protein] synthase (n-C6:0), EC 2.3.1.86
   Butyryl-ACP (n-C4:0ACP) + Malonyl-[acyl-carrier protein] => 3-Oxohexanoyl-[acyl-carrier protein] + CO2 + acyl carrier protein  (chloroplast)
   Genes: Cre13.g577100.t1.2 and (Cre10.g438050.t1.1 or Cre17.g722150.t1.2 or Cre04.g216950.t1.2 or Cre07.g335300.t1.2 or Cre11.g467723.t1.1 or Cre11.g467723.t2.1)

30. 3-oxoacyl-[acyl-carrier-protein] reductase (n-C6:0), EC 1.1.1.100, 2.3.1.-, 2.3.1.85
   3-Oxohexanoyl-[acyl-carrier protein] + NADPH + H+ <=> (R)-3-Hydroxyhexanoyl-[acyl-carrier protein] + NADP+  (chloroplast)
   Genes: Cre13.g577100.t1.2 and (Cre17.g722150.t1.2 or Cre03.g172000.t1.2 or Cre03.g213313.t1.1 or Cre01.g047600.t1.2)

31. 3-hydroxyacyl-[acyl-carrier-protein] dehydratase (n-C6:0), EC 2.3.1.-, 2.3.1.85, 2.3.1.86
   (R)-3-Hydroxyhexanoyl-[acyl-carrier protein] <=> trans-Hex-2-enoyl-[acyl-carrier protein] + H2O  (chloroplast)
   Genes: Cre13.g577100.t1.2 and Cre17.g722150.t1.2

32. enoyl-[acyl-carrier-protein] reductase (NADH) (n-C6:0), EC 2.3.1.-
   trans-Hex-2-enoyl-[acyl-carrier protein] + NADH + H+ => Hexanoyl-ACP (n-C6:0ACP) + NAD+  (chloroplast)
   Genes: Cre13.g577100.t1.2 and (Cre17.g722150.t1.2 or Cre06.g294950.t1.1)

33. 3-oxoacyl-[acyl-carrier-protein] synthase (n-C8:0), EC 2.3.1.86
   Hexanoyl-ACP (n-C6:0ACP) + Malonyl-[acyl-carrier protein] => 3-Oxooctanoyl-[acyl-carrier protein] + CO2 + acyl carrier protein  (chloroplast)
   Genes: Cre13.g577100.t1.2 and (Cre10.g438050.t1.1 or Cre17.g722150.t1.2 or Cre04.g216950.t1.2 or Cre07.g335300.t1.2 or Cre11.g467723.t1.1 or Cre11.g467723.t2.1)

34. 3-oxoacyl-[acyl-carrier-protein] reductase (n-C8:0), EC 1.1.1.100, 2.3.1.-, 2.3.1.85
   3-Oxooctanoyl-[acyl-carrier protein] + NADPH + H+ <=> (R)-3-Hydroxyoctanoyl-[acyl-carrier protein] + NADP+  (chloroplast)
   Genes: Cre13.g577100.t1.2 and (Cre17.g722150.t1.2 or Cre03.g172000.t1.2 or Cre03.g213313.t1.1 or Cre01.g047600.t1.2)

35. 3-hydroxyacyl-[acyl-carrier-protein] dehydratase (n-C8:0), EC 2.3.1.-, 2.3.1.85, 2.3.1.86
   (R)-3-Hydroxyoctanoyl-[acyl-carrier protein] <=> trans-Oct-2-enoyl-[acyl-carrier protein] + H2O  (chloroplast)
   Genes: Cre13.g577100.t1.2 and (Cre17.g722150.t1.2 or Cre03.g208050.t1.2)

36. enoyl-[acyl-carrier-protein] reductase (NADH) (n-C8:0), EC 2.3.1.-
   trans-Oct-2-enoyl-[acyl-carrier protein] + NADH + H+ => Octanoyl-ACP (n-C8:0ACP) + NAD+  (chloroplast)
   Genes: Cre13.g577100.t1.2 and (Cre17.g722150.t1.2 or Cre06.g294950.t1.1)

37. fatty-acyl-ACP hydrolase (n-C8:0), EC 3.1.2.21
   Octanoyl-ACP (n-C8:0ACP) + H2O => acyl carrier protein + octanoate (n-C8:0) + H+  (chloroplast)
   Genes: Cre13.g577100.t1.2 and (Cre06.g256750.t1.2 or Cre09.g388900.t1.2)

38. enoyl-[acyl-carrier-protein] reductase (NADPH) (n-C8:0), EC 2.3.1.86
   trans-Oct-2-enoyl-[acyl-carrier protein] + NADPH + H+ => Octanoyl-ACP (n-C8:0ACP) + NADP+  (chloroplast)
   Genes: Cre13.g577100.t1.2 and (Cre01.g035350.t1.2 or Cre17.g722150.t1.2)

39. enoyl-[acyl-carrier-protein] reductase (NADPH) (n-C6:0), EC 2.3.1.86
   trans-Hex-2-enoyl-[acyl-carrier protein] + NADPH + H+ => Hexanoyl-ACP (n-C6:0ACP) + NADP+  (chloroplast)
   Genes: Cre13.g577100.t1.2 and (Cre01.g035350.t1.2 or Cre17.g722150.t1.2)

40. enoyl-[acyl-carrier-protein] reductase (NADPH) (n-C4:0), EC 2.3.1.86
   But-2-enoyl-[acyl-carrier protein] + NADPH + H+ => Butyryl-ACP (n-C4:0ACP) + NADP+  (chloroplast)
   Genes: Cre01.g035350.t1.2 and Cre13.g577100.t1.2

41. 3-oxoacyl-[acyl-carrier-protein] synthase ((11Z)-n-C18:1), EC 2.3.1.179
   cis-hexadec-9-enoyl-[acyl-carrier protein] ((9Z)-n-C16:1) + Malonyl-[acyl-carrier protein] + H+ => 3-oxo-cis-vacc-11-enoyl-[acyl-carrier protein] + acyl carrier protein + CO2  (chloroplast)
   Genes: Cre13.g577100.t1.2 and (Cre10.g438050.t1.1 or Cre17.g722150.t1.2 or Cre04.g216950.t1.2 or Cre07.g335300.t1.2 or Cre11.g467723.t1.1 or Cre11.g467723.t2.1)

42. 3-oxoacyl-[acyl-carrier-protein] reductase ((11Z)-n-C18:1), EC 1.1.1.100
   3-oxo-cis-vacc-11-enoyl-[acyl-carrier protein] + NADPH => (R)-3-hydroxy-cis-vacc-11-enoyl-[acyl-carrier protein] + NADP+  (chloroplast)
   Genes: Cre13.g577100.t1.2 and (Cre17.g722150.t1.2 or Cre03.g172000.t1.2 or Cre03.g213313.t1.1 or Cre01.g047600.t1.2)

43. 3-hydroxyacyl-[acyl-carrier-protein] dehydratase ((11Z)-n-C18:1), EC 4.2.1.61
   (R)-3-hydroxy-cis-vacc-11-enoyl-[acyl-carrier protein] => H2O + trans-3-cis-11-vacceoyl-[acyl-carrier protein]  (chloroplast)
   Genes: Cre13.g577100.t1.2 and Cre17.g722150.t1.2

44. enoyl-[acyl-carrier-protein] reductase (NADH) ((11Z)-n-C18:1), EC 1.3.1.9
   trans-3-cis-11-vacceoyl-[acyl-carrier protein] + NADH + H+ => cis-octadec-11-enoyl-[acyl-carrier protein] ((11Z)-n-C18:1) + NAD+  (chloroplast)
   Genes: Cre13.g577100.t1.2 and (Cre17.g722150.t1.2 or Cre06.g294950.t1.1)

45. oleoyl-[acyl-carrier-protein] hydrolase ((11Z)-n-C18:1), EC 3.1.2.14
   cis-octadec-11-enoyl-[acyl-carrier protein] ((11Z)-n-C18:1) + H2O => acyl carrier protein + octadecenoate (18:1(11Z)) + H+  (chloroplast)
   Genes: Cre13.g577100.t1.2 and (Cre06.g256750.t1.2 or Cre09.g388900.t1.2)

46. enoyl-[acyl-carrier-protein] reductase (NADPH) ((11Z)-n-C18:1), EC 1.3.1.10
   trans-3-cis-11-vacceoyl-[acyl-carrier protein] + NADPH + H+ => cis-octadec-11-enoyl-[acyl-carrier protein] ((11Z)-n-C18:1) + NADP+  (chloroplast)
   Genes: Cre13.g577100.t1.2 and (Cre01.g035350.t1.2 or Cre17.g722150.t1.2)

47. fatty-acyl-ACP hydrolase (n-C18:0), EC 3.1.2.14
   Octadecanoyl-ACP (n-C18:0ACP) + H2O => acyl carrier protein + octadecanoate (n-C18:0) + H+  (chloroplast)
   Genes: Cre13.g577100.t1.2 and (Cre17.g722150.t1.2 or Cre06.g256750.t1.2 or Cre09.g388900.t1.2)

48. acyl-[acyl-carrier-protein] delta9-desaturase ((9Z)-n-C16:1)
   Palmitoyl-ACP (n-C16:0ACP) + Oxidized ferredoxin + O2 + 4 NADPH => cis-hexadec-9-enoyl-[acyl-carrier protein] ((9Z)-n-C16:1) + Reduced ferredoxin + 2 H2O + 4 NADP+  (chloroplast)
   Genes: Cre13.g577100.t1.2 and (Cre17.g701700.t1.2 or Cre17.g701700.t2.1 or Cre14.g630883.t1.1) and (Cre16.g658400.t1.2 or Cre17.g700950.t1.2 or Cre03.g183850.t1.2 or Cre06.g306350.t1.2 or Cre07.g334800.t2.1)

49. fatty-acyl-ACP hydrolase ((9Z)-n-C16:1), EC 3.1.2.14
   cis-hexadec-9-enoyl-[acyl-carrier protein] ((9Z)-n-C16:1) + H2O => acyl carrier protein + Hexadecenoate (16:1(9Z)) + H+  (chloroplast)
   Genes: Cre13.g577100.t1.2 and (Cre06.g256750.t1.2 or Cre09.g388900.t1.2)

50. fatty-acyl-ACP hydrolase (n-C16:0), EC 3.1.2.14
   Palmitoyl-ACP (n-C16:0ACP) + H2O => acyl carrier protein + Hexadecanoate (n-C16:0) + H+  (chloroplast)
   Genes: Cre13.g577100.t1.2 and (Cre17.g722150.t1.2 or Cre06.g256750.t1.2 or Cre09.g388900.t1.2)

51. enoyl-[acyl-carrier-protein] reductase (NADPH) (n-C16:0), EC 1.3.1.10
   trans-Hexadec-2-enoyl-[acyl-carrier protein] + NADPH + H+ => Palmitoyl-ACP (n-C16:0ACP) + NADP+  (chloroplast)
   Genes: Cre13.g577100.t1.2 and (Cre01.g035350.t1.2 or Cre17.g722150.t1.2)

52. fatty-acyl-ACP hydrolase (n-C14:0), EC 3.1.2.14
   Myristoyl-ACP (n-C14:0ACP) + H2O => acyl carrier protein + tetradecanoate (n-C14:0) + H+  (chloroplast)
   Genes: Cre13.g577100.t1.2 and (Cre06.g256750.t1.2 or Cre09.g388900.t1.2)

53. enoyl-[acyl-carrier-protein] reductase (NADPH) (n-C14:0), EC 2.3.1.86
   trans-Tetradec-2-enoyl-[acyl-carrier protein] + NADPH + H+ => Myristoyl-ACP (n-C14:0ACP) + NADP+  (chloroplast)
   Genes: Cre13.g577100.t1.2 and (Cre01.g035350.t1.2 or Cre17.g722150.t1.2)

54. fatty-acyl-ACP hydrolase (n-C12:0), EC 3.1.2.21
   Dodecanoyl-ACP (n-C12:0ACP) + H2O => acyl carrier protein + Dodecanoate (n-C12:0) + H+  (chloroplast)
   Genes: Cre13.g577100.t1.2 and (Cre06.g256750.t1.2 or Cre09.g388900.t1.2)

55. enoyl-[acyl-carrier-protein] reductase (NADPH) (n-C12:0), EC 2.3.1.86
   trans-Dodec-2-enoyl-[acyl-carrier protein] + NADPH + H+ => Dodecanoyl-ACP (n-C12:0ACP) + NADP+  (chloroplast)
   Genes: Cre13.g577100.t1.2 and (Cre01.g035350.t1.2 or Cre17.g722150.t1.2)

56. fatty-acyl-ACP hydrolase (n-C10:0), EC 3.1.2.21
   Decanoyl-ACP (n-C10:0ACP) + H2O => acyl carrier protein + Decanoate (n-C10:0) + H+  (chloroplast)
   Genes: Cre13.g577100.t1.2 and (Cre06.g256750.t1.2 or Cre09.g388900.t1.2)

57. enoyl-[acyl-carrier-protein] reductase (NADPH) (n-C10:0), EC 2.3.1.86
   trans-Dec-2-enoyl-[acyl-carrier protein] + NADPH + H+ => Decanoyl-ACP (n-C10:0ACP) + NADP+  (chloroplast)
   Genes: Cre13.g577100.t1.2 and (Cre01.g035350.t1.2 or Cre17.g722150.t1.2)

58. acetyl-CoA carboxylase (biotin-dependent), EC 6.4.1.2
   Acetyl-CoA + Carboxybiotin-carboxyl-carrier protein + H+ <=> Malonyl-CoA + Holo-[carboxylase]  (chloroplast)
   Genes: (Cre17.g715250.t1.2 or Cre08.g373050.t1.1) and (Cre12.g484000.t1.2 or Cre12.g519100.t1.2 or Cre08.g359350.t1.2)

59. biotin carboxylase, EC 6.3.4.14, 6.4.1.1
   ATP + Holo-[carboxylase] + Bicarbonate => ADP + Phosphate + Carboxybiotin-carboxyl-carrier protein + H+  (chloroplast)
   Genes: Cre08.g359350.t1.2 and (Cre08.g373050.t1.1 or Cre17.g715250.t1.2)

60. acetyl-CoA carboxylase (biotin-dependent)
   Acetyl-CoA + Carboxybiotin-carboxyl-carrier protein + H+ <=> Malonyl-CoA + Holo-[carboxylase]  (mitochondria)
   Genes: Cre17.g715250.t1.2 and (Cre12.g484000.t1.2 or Cre12.g519100.t1.2 or Cre08.g359350.t1.2)

61. biotin carboxylase
   ATP + Holo-[carboxylase] + Bicarbonate => ADP + Phosphate + Carboxybiotin-carboxyl-carrier protein + H+  (mitochondria)
   Genes: Cre08.g359350.t1.2 and (Cre08.g373050.t1.1 or Cre17.g715250.t1.2)

62. malonyl-CoA:[acyl-carrier-protein] S-malonyltransferase, EC 2.3.1.-, 2.3.1.0, 2.3.1.39
   Malonyl-CoA + acyl carrier protein <=> CoA + Malonyl-[acyl-carrier protein]  (mitochondria)
   Genes: Cre13.g577100.t1.2 and (Cre14.g621650.t1.1 or Cre17.g722150.t1.2 or Cre02.g088250.t1.2)